CH13-bin.12 (IdunBurgos/Enrichment_cultures_GEM_analysis): Aromatic Compound degradation
Organism: an organism or community that the file does not name
3 reactions.
The model file names no subsystems; reactions are grouped by the subsystem or pathway that their identifiers have in BiGG, VMH, KEGG or MetaCyc, so a group may be only a fragment of its pathway.

reaction | equation | compartment | EC | gene rule | PMID
BSCT: Benzoylsuccinyl-CoA thiolase | CoA + 4 H+ + O-Succinylbenzoyl-CoA <-> Benzoyl-CoA + Succinyl-CoA | cytosol | - | - | -
SUCBZT1: Succinyl:benzoate CoA transferase | Benzoate + 4 H+ + Succinyl-CoA <-> Benzoyl-CoA + Succinate | cytosol | - | - | -
VNDH_2: 4-hydroxybenzaldehyde dehydrogenase | 4-Hydroxybenzaldehyde + H2O + NAD+ <-> 4-Hydroxybenzoate + 2 H+ + NADH | cytosol | 1.2.1.28, 1.2.1.64 | - | -